Lactobacillus reuteri strain MM34-4A (Tjmoutinho/Lactobacillus), a genome-scale metabolic model of Limosilactobacillus reuteri: subsystems with one or two reactions
The model file names no subsystems; reactions are grouped by the subsystem or pathway that their identifiers have in BiGG, VMH, KEGG or MetaCyc, so a group may be only a fragment of its pathway.

1. beta-D-Galactosyl-1,4-beta-D-glucosylceramide galactohydrolase, EC 3.2.1.23
   H2O + LacCer <=> Galactose + Glucocerebroside  (cytosol)
   Genes: 1598_._290_._peg_._1839
2. beta-D-Galactosyl-1,4-beta-D-glucosylceramide galactohydrolase, EC 3.2.1.23
   H2O + LacCer <=> beta D-Galactose + Glucocerebroside  (cytosol)
   Genes: 1598_._290_._peg_._1839
Subsystem: Sphingolipid metabolism

1. S-ribosylhomocysteine lyase, EC 4.4.1.21
   S-Ribosylhomocysteine => Homocysteine + 4-5-dihydroxy-2-3-pentanedione  (cytosol)
   Genes: 1598_._290_._peg_._2059
Subsystem: S-adenosyl-L-methionine cycle I

1. ATP:D-fructose-6-phosphate 1-phosphotransferase, EC 2.7.1.11
   ATP + D-fructose-6-phosphate <=> ADP + H+ + D-fructose-1,6-bisphosphate  (cytosol)
   Genes: 1598_._290_._peg_._1121 or 1598_._290_._peg_._682
2. D-fructose-1,6-bisphosphate D-glyceraldehyde-3-phosphate-lyase (glycerone-phosphate-forming), EC 4.1.2.13
   D-fructose-1,6-bisphosphate <=> Glycerone-phosphate + Glyceraldehyde3-phosphate  (cytosol)
   Genes: 1598_._290_._peg_._151
Subsystem: Methane metabolism

1. acetyl-CoA:oxaloacetate C-acetyltransferase [(pro-S)-carboxymethyl-forming, ADP-phosphorylating], EC 2.3.3.8
   ATP + CoA + Citrate <=> ADP + Phosphate + Acetyl-CoA + Oxaloacetate  (cytosol)
   Genes: 1598_._290_._peg_._1490
2. (S)-malate hydro-lyase (fumarate-forming), EC 4.2.1.2
   L-Malate <=> H2O + Fumarate  (cytosol)
   Genes: 1598_._290_._peg_._402
Subsystem: Citrate cycle (TCA cycle)

1. 2-Hydroxy-6-oxo-octa-2,4-dienoate acylhydrolase, EC 3.7.1.-
   H2O + 2-Hydroxy-6-oxo-octa-2,4-dienoate <=> H+ + Propionate + Oxopent-4-enoate  (cytosol)
   Genes: 1598_._290_._peg_._22
Subsystem: Ethylbenzene degradation

1. diphosphate phosphohydrolase, EC 3.6.1.1
   H2O + PPi => 2 Phosphate + H+  (cytosol)
   Genes: 1598_._290_._peg_._1056
Subsystem: (aminomethyl)phosphonate degradation

1. (1S,2R)-1-C-(indol-3-yl)glycerol 3-phosphate D-glyceraldehyde-3-phosphate-lyase, EC 4.1.2.8, 4.2.1.20
   Indoleglycerol phosphate <=> Glyceraldehyde3-phosphate + indol  (cytosol)
   Genes: 1598_._290_._peg_._8
2. L-serine hydro-lyase (adding indole; L-tryptophan-forming), EC 4.2.1.122, 4.2.1.20
   L-Serine + indol => H2O + L-Tryptophan  (cytosol)
   Genes: 1598_._290_._peg_._8
Subsystem: Phenylalanine, tyrosine and tryptophan biosynthesis

1. CTP:ethanolamine-phosphate cytidylyltransferase, EC 2.7.7.14
   CTP + Ciliatine <=> PPi + H+ + CMPciliatine  (cytosol)
   Genes: 1598_._290_._peg_._1352
Subsystem: Phosphonate and phosphinate metabolism

1. galactarate hydro-lyase (5-dehydro-4-deoxy-D-glucarate-forming), EC 4.2.1.42
   D-Mucic acid => H2O + 5-Dehydro-4-deoxy-D-glucarate  (cytosol)
   Genes: 1598_._290_._peg_._1144 or 1598_._290_._peg_._1872 or 1598_._290_._peg_._1873 or 1598_._290_._peg_._2286
2. rxn07493, EC 2.7.7.-, 2.7.7.69
   Phosphate + H+ + GDP-L-galactose <=> GDP + L-Galactose 1-phosphate  (cytosol)
   Genes: 1598_._290_._peg_._1038
Subsystem: Ascorbate and aldarate metabolism

1. ATP:acetate phosphotransferase, EC 2.7.2.1, 2.7.2.15
   ATP + Acetate <=> ADP + Acetylphosphate  (cytosol)
   Genes: 1598_._290_._peg_._2012 or 1598_._290_._peg_._39
2. acetyl-CoA:phosphate acetyltransferase, EC 2.3.1.8
   Phosphate + Acetyl-CoA <=> CoA + Acetylphosphate  (cytosol)
   Genes: 1598_._290_._peg_._1252
Subsystem: Taurine and hypotaurine metabolism

1. N-(D-1-carboxyethyl)-beta-alanine:NAD+ oxidoreductase (beta-alanine-forming), EC 1.5.1.26
   H2O + NAD + beta-Alanopine <=> NADH + Pyruvate + H+ + beta-Alanine  (cytosol)
   Genes: 1598_._290_._peg_._1041
Subsystem: pyruvate fermentation to opines

1. L-Citrulline N5-carbamoyldihydrolase, EC 3.5.1.20
   H2O + 2 H+ + Citrulline <=> CO2 + NH3 + Ornithine  (cytosol)
   Genes: 1598_._290_._peg_._1243 or 1598_._290_._peg_._1244
Subsystem: L-proline biosynthesis II (from arginine)

1. rxn07312, EC 2.1.1.41
   S-Adenosyl-L-methionine + Cycloartenol <=> S-Adenosyl-homocysteine + H+ + 24-Methylenecycloartanol  (cytosol)
   Genes: 1598_._290_._peg_._1040
2. S-Adenosyl-L-methionine:zymosterol C-methyltransferase, EC 2.1.1.41
   S-Adenosyl-L-methionine + Zymosterol <=> S-Adenosyl-homocysteine + H+ + Fecosterol  (cytosol)
   Genes: 1598_._290_._peg_._1040
Subsystem: Steroid biosynthesis

1. sucrose:sucrose 1'-beta-D-fructosyltransferase, EC 2.4.1.99
   2 Sucrose <=> D-Glucose + 1F-beta-D-Fructosylsucrose  (cytosol)
   Genes: 1598_._290_._peg_._1082 or 1598_._290_._peg_._613
Subsystem: fructan biosynthesis

1. glycerol transport in/out via diffusion reversible
   Glycerol [cytosol] <=> Glycerol [extracellular]
   Genes: 1598_._290_._peg_._58
Subsystem: glycerol degradation I

1. ATP:3'-dephospho-CoA 5-triphosphoribosyltransferase, EC 2.4.2.52, 2.7.8.25
   ATP + Dephospho-CoA <=> Adenine + 2'-(5''-triphosphoribosyl)-3'-dephospho-CoA  (cytosol)
   Genes: 1598_._290_._peg_._794
Subsystem: citrate lyase activation

1. rxn03762, EC 2.5.1.66
   L-Arginine + Glyceraldehyde3-phosphate <=> Phosphate + H+ + L-N2-(2-Carboxyethyl)arginine  (cytosol)
   Genes: 1598_._290_._peg_._142 or 1598_._290_._peg_._780
Subsystem: Clavulanic acid biosynthesis

1. Sedoheptulose 1,7-bisphosphate D-glyceraldehyde-3-phosphate-lyase, EC 4.1.2.-, 4.1.2.13
   Sedoheptulose 1,7-bisphosphate <=> Glycerone-phosphate + D-Erythrose4-phosphate  (cytosol)
   Genes: 1598_._290_._peg_._151
2. D-fructose-6-phosphate D-erythrose-4-phosphate-lyase (adding phosphate; acetyl-phosphate-forming), EC 4.1.2.22
   Phosphate + D-fructose-6-phosphate => H2O + Acetylphosphate + D-Erythrose4-phosphate  (cytosol)
   Genes: 1598_._290_._peg_._1925
Subsystem: Carbon fixation in photosynthetic organisms

1. Acylamide aminohydrolase, EC 3.5.1.4
   H2O + Benzamide => NH3 + Benzoate  (cytosol)
   Genes: 1598_._290_._peg_._436
2. rxn07622, EC 3.7.1.-
   H2O + Dihydrophloroglucinol <=> H+ + 3-Hydroxy-5-oxohexanoate  (cytosol)
   Genes: 1598_._290_._peg_._22
Subsystem: Aminobenzoate degradation

1. (S)-3-Hydroxybutanoyl-CoA:NADP+ oxidoreductase, EC 1.1.1.157, 1.1.1.36
   NADP + 3-Hydroxybutanoyl-CoA <=> NADPH + 2 H+ + Acetoacetyl-CoA  (cytosol)
   Genes: 1598_._290_._peg_._107
Subsystem: acetyl-CoA fermentation to butanoate II

1. acetyl-CoA:acetoacetyl-CoA C-acetyltransferase (thioester-hydrolysing, carboxymethyl-forming), EC 2.3.3.10, 4.1.3.5
   H2O + Acetyl-CoA + Acetoacetyl-CoA => CoA + H+ + HMG-CoA  (cytosol)
   Genes: 1598_._290_._peg_._460
Subsystem: Synthesis and degradation of ketone bodies

1. D-glucose transport in via proton symport
   D-Glucose [extracellular] + H+ [extracellular] <=> D-Glucose [cytosol] + H+ [cytosol]
   Genes: 1598_._290_._peg_._1073
Subsystem: 1,3-propanediol biosynthesis (engineered)

1. rxn07261, EC 2.7.8.1
   CMP + 2 H+ + Plasmenylethanolamine <=> CDPethanolamine + 1-Alkenyl-2-acylglycerol  (cytosol)
   Genes: 1598_._290_._peg_._289
2. CDPethanolamine:1-alkyl-2-acylglycerol ethanolaminephosphotransferase, EC 2.7.8.1
   CDPethanolamine + 1-Alkyl-2-acylglycerol <=> CMP + 2 H+ + 1-Alkyl-2-acylglycerophosphoethanolamine  (cytosol)
   Genes: 1598_._290_._peg_._289
Subsystem: Ether lipid metabolism

1. ATP:lipoate adenylyltransferase, EC 2.7.7.63
   ATP + Lipoate <=> PPi + Lipoyl-AMP  (cytosol)
   Genes: 1598_._290_._peg_._1290
Subsystem: Lipoic acid metabolism

1. S-Adenosyl-L-methionine:tyramine N-methyltransferase, EC 2.1.1.27
   S-Adenosyl-L-methionine + Tyramine <=> S-Adenosyl-homocysteine + H+ + N-Methyltyramine  (cytosol)
   Genes: 1598_._290_._peg_._25
2. 3,4-Dihydroxyphenylethyleneglycol:NAD+ oxidoreductase, EC 1.1.1.1
   NAD + 3,4-Dihydroxyphenylethyleneglycol <=> NADH + H+ + 3,4-Dihydroxymandelaldehyde  (cytosol)
   Genes: 1598_._290_._peg_._1511 or 1598_._290_._peg_._398 or 1598_._290_._peg_._904
Subsystem: Tyrosine metabolism

1. UDP galactose:undecaprenyl-phosphate galactose phosphotransferase, EC 2.7.8.6
   UDP-galactose + Undecaprenylphosphate <=> UMP + alpha-D-Galactosyl-diphosphoundecaprenol  (cytosol)
   Genes: 1598_._290_._peg_._1452
Subsystem: succinoglycan biosynthesis

1. rxn06905, EC 3.7.1.-
   H2O + 6-Oxo-2-hydroxy-7-(4'-chlorophenyl)-3,8,8-trichloroocta-2E,4E,7E- trienoate <=> H+ + 2-(4'-Chlorophenyl)-3,3-dichloropropenoate + 2-Hydroxy-3-chloropenta-2,4-dienoate  (cytosol)
   Genes: 1598_._290_._peg_._22
Subsystem: DDT degradation

1. trans-3-Chloro-2-propene-1-ol:NAD+ oxidoreductase, EC 1.1.1.1
   NAD + trans-3-Chloro-2-propene-1-ol <=> NADH + H+ + 3-Chloroallyl aldehyde  (cytosol)
   Genes: 1598_._290_._peg_._1511 or 1598_._290_._peg_._398 or 1598_._290_._peg_._904
2. cis-3-Chloro-2-propene-1-ol:NAD+ oxidoreductase, EC 1.1.1.1
   NAD + cis-3-Chloro-2-propene-1-ol <=> NADH + H+ + cis-3-Chloroallyl aldehyde  (cytosol)
   Genes: 1598_._290_._peg_._1511 or 1598_._290_._peg_._398 or 1598_._290_._peg_._904
Subsystem: Chloroalkane and chloroalkene degradation

1. S-Adenosyl-L-methionine:5,7,4'-trihydroxyflavone 4'-O-methyltransferase, EC 2.1.1.75
   S-Adenosyl-L-methionine + Apigenin <=> S-Adenosyl-homocysteine + H+ + Acacetin  (cytosol)
   Genes: 1598_._290_._peg_._81
Subsystem: Flavone and flavonol biosynthesis

1. Oxalate:CoA ligase (AMP-forming), EC 6.2.1.8
   ATP + CoA + Oxalate <=> PPi + AMP + Oxalyl-CoA  (cytosol)
   Genes: 1598_._290_._peg_._28
2. glycine synthase, EC 1.4.4.2, 1.8.1.4, 2.1.2.10
   NAD + Glycine + Tetrahydrofolate <=> NADH + CO2 + NH3 + 5-10-Methylenetetrahydrofolate  (cytosol)
   Genes: 1598_._290_._peg_._1102
Subsystem: Glyoxylate and dicarboxylate metabolism

1. Farnesyl diphosphate:Isopentenyl diphosphate farnesyl cistransferase, EC 2.5.1.-
   Isopentenyldiphosphate + Farnesyldiphosphate => PPi + H+ + trans,trans,cis-Geranylgeranyl diphosphate  (cytosol)
   Genes: 1598_._290_._peg_._472
Subsystem: rubber biosynthesis

1. beta-alanyl-CoA ammonia-lyase (acryloyl-CoA-forming), EC 4.3.1.6
   beta-Alanyl-CoA <=> NH3 + Acrylyl-CoA  (cytosol)
   Genes: 1598_._290_._peg_._1246
Subsystem: beta-Alanine metabolism

1. nitrite:NADP+ oxidoreductase, EC 1.7.1.2, 1.7.1.3
   H2O + NADP + Nitrite <=> NADPH + H+ + Nitrate  (cytosol)
   Genes: 1598_._290_._peg_._1298
Subsystem: Nitrogen metabolism

1. dimethylallyl-diphosphate:leachianone-G 2''-dimethylallyltransferase, EC 2.5.1.71
   DMAPP + Leachianone G <=> PPi + H+ + Sophoraflavanone G  (cytosol)
   Genes: 1598_._290_._peg_._1413
Subsystem: sophoraflavanone G biosynthesis

1. rxn11040, EC 1.1.1.343, 1.1.1.44
   NAD + 6-Phospho-D-gluconate <=> NADH + CO2 + D-Ribulose5-phosphate  (cytosol)
   Genes: 1598_._290_._peg_._73
Subsystem: heterolactic fermentation

1. F(1)-ATPase, EC 3.6.3.14, 7.1.2.2
   ADP [cytosol] + Phosphate [cytosol] + 4 H+ [extracellular] <=> H2O [cytosol] + ATP [cytosol] + 3 H+ [cytosol]
   Genes: 1598_._290_._peg_._783 and 1598_._290_._peg_._784 and 1598_._290_._peg_._785 and 1598_._290_._peg_._786
Subsystem: ATP biosynthesis

1. S-adenosyl-L-methionine:uroporphyrinogen-III C-methyltransferase, EC 2.1.1.107
   S-Adenosyl-L-methionine + UroporphyrinogenIII <=> S-Adenosyl-homocysteine + H+ + Precorrin 1  (cytosol)
   Genes: 1598_._290_._peg_._19
2. S-adenosyl-L-methionine:precorrin-1 C-methyltransferase, EC 2.1.1.107
   S-Adenosyl-L-methionine + Precorrin 1 <=> S-Adenosyl-homocysteine + Precorrin 2  (cytosol)
   Genes: 1598_._290_._peg_._19
Subsystem: adenosylcobalamin biosynthesis II (aerobic)

1. alanine racemase, EC 5.1.1.1
   L-Alanine <=> D-Alanine  (cytosol)
   Genes: 1598_._290_._peg_._166 or (1598_._290_._peg_._1084 or 1598_._290_._peg_._599)
2. D-AlanineD-Alanine ligase (ADP-forming), EC 6.3.2.4
   ATP + 2 D-Alanine => ADP + Phosphate + H+ + Ala-Ala  (cytosol)
Subsystem: D-Alanine metabolism

1. 2-Hydroxy-6-oxo-(2'-aminophenyl)-hexa-2,4-dienoate benzoylhydrolase, EC 3.7.1.-, 3.7.1.13
   H2O + 2-Hydroxy-6-oxo-(2'-aminophenyl)-hexa-2,4-dienoate <=> H+ + Anthranilate + Oxopent-4-enoate  (cytosol)
   Genes: 1598_._290_._peg_._22
Subsystem: Dioxin degradation

1. CTP:3-deoxy-D-manno-octulosonate cytidylyltransferase, EC 2.7.7.38
   CTP + KDO => PPi + H+ + CMP-KDO  (cytosol)
   Genes: 1598_._290_._peg_._473
Subsystem: Lipopolysaccharide biosynthesis

1. D-lactate dehydrogenase, EC 1.1.-.-, 1.1.2.4, 1.1.5.-
   D-Lactate + Ubiquinone-8 => Pyruvate + Ubiquinol-8  (cytosol)
   Genes: 1598_._290_._peg_._1762 or 1598_._290_._peg_._467 or 1598_._290_._peg_._633 or 1598_._290_._peg_._719
Subsystem: superpathway of methylglyoxal degradation

1. dihydronicotinamide adenine dinucleotide-coenzyme Q reductase, EC 1.6.5.2, 1.6.5.3, 1.6.5.9
   NADH + H+ + Ubiquinone-8 => NAD + Ubiquinol-8  (cytosol)
   Genes: 1598_._290_._peg_._1321
Subsystem: aerobic respiration I (cytochrome c)

1. 2'-hydroxybiphenyl-2-sulfinate sulfohydrolase, EC 3.13.1.3
   H2O + 2'-Hydroxybiphenyl-2-sulfinate <=> Sulfite + 2-Biphenylol  (cytosol)
   Genes: 1598_._290_._peg_._1892
Subsystem: dibenzothiophene desulfurization

1. 3-Ketolactose galactohydrolase, EC 3.2.1.23
   H2O + 3-Ketolactose <=> beta-D-Glucose + 3-Keto-beta-D-galactose  (cytosol)
   Genes: 1598_._290_._peg_._1839
Subsystem: lactose degradation II

1. (3S)-3-Hydroxyacyl-CoA:NAD+ oxidoreductase, EC 1.1.1.35
   NAD + (Hydroxymethylphenyl)succinyl-CoA <=> NADH + H+ + Benzoylsuccinyl-CoA  (cytosol)
   Genes: 1598_._290_._peg_._107
Subsystem: Toluene degradation

1. violaxanthin-neoxanthin isomerase (epoxide-opening), EC 5.3.99.9
   Violaxanthin <=> Neoxanthin  (cytosol)
   Genes: 1598_._290_._peg_._2174 or 1598_._290_._peg_._922
2. violaxanthin-neoxanthin isomerase (epoxide-opening), EC 5.3.99.9
   9'-cis-Neoxanthin <=> 9-cis-Violaxanthin  (cytosol)
   Genes: 1598_._290_._peg_._2174 or 1598_._290_._peg_._922
Subsystem: Carotenoid biosynthesis

1. (Z)-phenylacetaldehyde-oxime hydro-lyase, EC 4.99.1.7
   (Z)-Phenylacetaldehyde oxime <=> H2O + Benzyl cyanide  (cytosol)
   Genes: 1598_._290_._peg_._166
Subsystem: Cyanoamino acid metabolism

1. Trichloroethanol:NAD+ oxidoreductase, EC 1.1.1.1
   NADH + H+ + Chloral hydrate <=> H2O + NAD + Trichloroethanol  (cytosol)
   Genes: 1598_._290_._peg_._1511 or 1598_._290_._peg_._398 or 1598_._290_._peg_._904
Subsystem: Metabolism of xenobiotics by cytochrome P450

1. CMP-N-acetylneuraminate:alpha-N-acetylneuraminyl-2,3-beta-D-galactoside alpha-2,8-N-acetylneuraminyltransferase, EC 2.4.99.8
   CMP-N-acetylneuraminate + GM3 <=> CMP + H+ + GD3  (cytosol)
   Genes: 1598_._290_._peg_._378
2. D-Galactosyl-N-acetyl-D-galactosaminyl-(N-acetylneuraminyl)-D- galactosyl-D-glucosylceramide galactohydrolase, EC 3.2.1.23
   H2O + GM1 <=> Galactose + GM2  (cytosol)
   Genes: 1598_._290_._peg_._1839
Subsystem: Glycosphingolipid biosynthesis - ganglio series

1. S-methylmethionine homocysteine transmethylase, EC 2.1.1.10
   Homocysteine + S-Methyl-L-methionine <=> 2 L-Methionine + H+  (cytosol)
   Genes: 1598_._290_._peg_._1745
Subsystem: L-methionine salvage from L-homocysteine

1. 2-Isopentenyl-diphosphate:ATP delta2-isopentenyltransferase, EC 2.5.1.-, 2.5.1.112
   ATP + DMAPP <=> PPi + H+ + Isopentenyl-ATP  (cytosol)
   Genes: 1598_._290_._peg_._1857
2. 2-Isopentenyl-diphosphate:ADP delta2-isopentenyltransferase, EC 2.5.1.-, 2.5.1.112
   ADP + DMAPP <=> PPi + H+ + Isopentenyl-ADP  (cytosol)
   Genes: 1598_._290_._peg_._1857
Subsystem: Zeatin biosynthesis

1. rxn04658, EC 1.2.1.-
   NADPH + H+ + N2-Acetyl-L-aminoadipyl-delta-phosphate => NADP + Phosphate + N2-Acetyl-L-aminoadipate semialdehyde  (cytosol)
   Genes: 1598_._290_._peg_._259
Subsystem: L-lysine biosynthesis V

1. 5-fluorouridine monophosphate:diphosphate phospho-alpha-D-ribosyl-transferase, EC 2.4.2.10
   PRPP + 5-FU <=> PPi + 5-Fluorouridine monophosphate  (cytosol)
   Genes: 1598_._290_._peg_._1104
2. 5'-deoxy-5-fluorocytidine aminohydrolase, EC 3.5.4.5
   H2O + H+ + 5'-Deoxy-5-fluorocytidine <=> NH3 + Doxifluridine  (cytosol)
   Genes: 1598_._290_._peg_._381
Subsystem: Drug metabolism - other enzymes

1. AMID5, EC 3.5.1.4
   H2O + Acrylamide => NH3 + Acrylate  (cytosol)
   Genes: 1598_._290_._peg_._436
Subsystem: Styrene degradation

1. methyloxaloacetate carboxy-lyase (2-oxobutanoate-forming), EC 4.1.1.3
   CO2 + 2-Oxobutyrate <=> H+ + Methyloxaloacetate  (cytosol)
   Genes: 1598_._290_._peg_._1700
Subsystem: C5-Branched dibasic acid metabolism

1. ATP:Sedoheptulose 7-phosphate 1-phosphotransferase, EC 2.7.1.11
   ATP + Sedoheptulose7-phosphate <=> ADP + H+ + Sedoheptulose 1,7-bisphosphate  (cytosol)
   Genes: 1598_._290_._peg_._1121 or 1598_._290_._peg_._682
Subsystem: sedoheptulose bisphosphate bypass

1. D-glucose-6-phosphate:NADP+ 1-oxidoreductase, EC 1.1.1.363, 1.1.1.49
   NADP + D-glucose-6-phosphate <=> NADPH + H+ + 6-phospho-D-glucono-1-5-lactone  (cytosol)
   Genes: 1598_._290_._peg_._72
Subsystem: pentose phosphate pathway (oxidative branch) I

1. S-adenosyl-L-methionine:S-adenosyl-L-methionine 3-amino-3-carboxypropyltransferase, EC 2.5.1.43
   3 S-Adenosyl-L-methionine <=> 4 H+ + 3 5-Methylthioadenosine + Nicotianamine  (cytosol)
   Genes: 1598_._290_._peg_._657
Subsystem: 2'-deoxymugineic acid phytosiderophore biosynthesis

1. D-Arabinonate hydro-lyase, EC 4.2.1.5
   D-Arabinonate <=> H2O + 2-Dehydro-3-deoxy-D-xylonate  (cytosol)
   Genes: 1598_._290_._peg_._1373
Subsystem: superpathway of pentose and pentitol degradation

1. UDP-N-acetyl-D-mannosamine:N-acetyl-beta-D-glucosaminyldiphosphoundecaprenol beta-1,4-N-acetylmannosaminyltransferase, EC 2.4.1.187
   UDP-N-acetyl-D-mannosamine + Undecaprenyl diphospho N-acetyl-glucosamine => UDP + N-Acetyl-beta-D-mannosaminyl-1,4-N-acetyl-D- glucosaminyldiphosphoundecaprenol  (cytosol)
Subsystem: poly(ribitol phosphate) wall teichoic acid biosynthesis I (B. subtilis)

1. (S)-3-methyl-2-oxopentanoate:NAD+ 2-oxidoreductase (CoA-methylbutanoylating), EC 1.2.1.-, 1.2.1.25
   NAD + CoA + 3MOP => NADH + CO2 + 2-Methylbutyryl-CoA  (cytosol)
Subsystem: L-isoleucine degradation I

1. UDP-N-acetyl-D-glucosamine:undecaprenyl-phosphate N-acetyl-D-glucosamine phosphotransferase, EC 2.7.8.33
   UDP-N-acetylglucosamine + Undecaprenylphosphate => UMP + Undecaprenyl diphospho N-acetyl-glucosamine  (cytosol)
Subsystem: enterobacterial common antigen biosynthesis